Channel-type facilitator in an organism or community that the file does not name
Subsystem of YH_bin_27_pep (JianfengLiu1/Biohydrogen_GEMs_iMeta), a genome-scale metabolic model of an organism or community that the file does not name. It holds 3 reactions and 4 genes.
The model file names no subsystems; reactions are grouped by the subsystem or pathway that their identifiers have in BiGG, VMH, KEGG or MetaCyc, so a group may be only a fragment of its pathway.

- H+ [extracellular space] + Potassium [cytosol] => H+ [cytosol] + Potassium [extracellular space]. Potassium transport out via proton antiport, encoded by YH_bin_27_GM000666. Rhea 29467, 29468; MetaNetX MNXR100939.
- Nitrite [cytosol] <=> Nitrite [extracellular space]. Nitrite transport, extracellular, encoded by YH_bin_27_GM000179. Rhea 28983, 28984; MetaNetX MNXR101912.
- Zinc [extracellular space] => Zinc [cytosol]. Cation Diffusion Facilitator (Cdf) Tcdb:2.A.4.2.3, encoded by YH_bin_27_GM000870 or YH_bin_27_GM001145.